D-Glutamine and D-glutamate metabolism in Gardnerella vaginalis
Subsystem of 2702.512 (emmamglass/bacterialvaginosis_interactions), a genome-scale metabolic model of Gardnerella vaginalis. It holds 3 reactions and 3 genes.
The model file names no subsystems; reactions are grouped by the subsystem or pathway that their identifiers have in BiGG, VMH, KEGG or MetaCyc, so a group may be only a fragment of its pathway.
Identifiers like gva:HMPREF0424_1100 are KEGG genes, often of other species, which seem to stand in for this genome's matching genes.

- ATP + L-Alanine + UDP-MurNAc → UDP-N-acetylmuramoyl-L-alanine + ADP + Phosphate + H+ in the cytosol. UDP-N-acetylmuramate:L-alanine ligase (ADP-forming) (EC 6.3.2.8), encoded by gva:HMPREF0424_1100.
- D-Glutamate + UDP-N-acetylmuramoyl-L-alanine + ATP → UDP-N-acetylmuramoyl-L-alanyl-D-glutamate + ADP + Phosphate + H+ in the cytosol. UDP-N-acetylmuramoyl-L-alanine:D-glutamate ligase(ADP-forming) (EC 6.3.2.9), encoded by gva:HMPREF0424_1103.
- L-Glutamate ⇌ D-Glutamate in the cytosol. Glutamate Racemase (EC 5.1.1.3), encoded by gva:HMPREF0424_0440.

Genes: gva:HMPREF0424_1100, gva:HMPREF0424_1103, gva:HMPREF0424_0440